Pyrimidine metabolism in Janthinobacterium sp. Marseille
Subsystem of KBase model GCF_000013625.1, a genome-scale metabolic model of Janthinobacterium sp. Marseille. It holds 34 reactions and 36 genes.
The model file names no subsystems; reactions are grouped by the subsystem or pathway that their identifiers have in BiGG, VMH, KEGG or MetaCyc, so a group may be only a fragment of its pathway.

reaction | equation | compartment | EC | gene rule | PMID
ATP:CMP phosphotransferase | ATP + CMP + H+ ⇌ ADP + CDP | cytosol | 2.7.4.14, 2.7.4.25 | MMA_RS02060 and MMA_RS13850 | -
2'-Deoxycytidine diphosphate:oxidized-thioredoxin 2'-oxidoreductase | CDP + trdrd → H2O + dCDP + trdox | cytosol | 1.17.4.1 | MMA_RS15435 or MMA_RS15440 | -
ATP:dCDP phosphotransferase | ATP + dCDP ⇌ ADP + dCTP | cytosol | 2.7.4.6 | MMA_RS11015 | -
dCTP aminohydrolase | H2O + H+ + dCTP → NH3 + dUTP | cytosol | 3.5.4.13 | MMA_RS06165 | -
ATP:dUDP phosphotransferase | ATP + dUDP ⇌ ADP + dUTP | cytosol | 2.7.4.6 | MMA_RS11015 | -
dUTP nucleotidohydrolase | H2O + dUTP → PPi + 2 H+ + dUMP | cytosol | 3.6.1.19, 3.6.1.23 | MMA_RS04280 | -
2'-Deoxyuridine 5'-monophosphate phosphohydrolase | H2O + dUMP → Phosphate + Deoxyuridine | cytosol | 3.1.3.5 | MMA_RS03190 or MMA_RS11045 | -
5,10-Methylenetetrahydrofolate:dUMP C-methyltransferase | 5-10-Methylenetetrahydrofolate + dUMP → dTMP + Dihydrofolate | cytosol | 2.1.1.45 | MMA_RS06210 | -
Thymidylate 5'-phosphohydrolase | H2O + dTMP → Phosphate + Thymidine | cytosol | 3.1.3.35, 3.1.3.5 | MMA_RS03190 | -
thymidine:phosphate deoxy-alpha-D-ribosyltransferase | Phosphate + Thymidine ⇌ Thymine + deoxyribose-1-phosphate | cytosol | 2.4.2.2, 2.4.2.4 | MMA_RS10095 | -
ATP:dTMP phosphotransferase | ATP + H+ + dTMP ⇌ ADP + dTDP | cytosol | 2.7.4.12, 2.7.4.13, 2.7.4.9 | MMA_RS10280 | -
ATP:dTDP phosphotransferase | ATP + dTDP ⇌ ADP + TTP | cytosol | 2.7.4.6 | MMA_RS11015 | -
ATP:dCMP phosphotransferase | ATP + H+ + dCMP ⇌ ADP + dCDP | cytosol | 2.7.4.14, 2.7.4.25 | MMA_RS02060 and MMA_RS13850 | -
NADPH:oxidized-thioredoxin oxidoreductase | NADPH + H+ + trdox ⇌ NADP + trdrd | cytosol | 1.6.4.5, 1.8.1.9 | MMA_RS05990 and MMA_RS03690 and MMA_RS09880 | -
2'-Deoxyuridine 5'-diphosphate:oxidized-thioredoxin 2'-oxidoreductase | UDP + trdrd → H2O + dUDP + trdox | cytosol | 1.17.4.1 | MMA_RS15435 or MMA_RS15440 | -
ATP:CDP phosphotransferase | ATP + CDP ⇌ ADP + CTP | cytosol | 2.7.4.6 | MMA_RS11015 | -
UTP:ammonia ligase(ADP-forming) | ATP + NH3 + UTP ⇌ ADP + Phosphate + CTP + 2 H+ | cytosol | 6.3.4.2 | MMA_RS06605 | -
CTP aminohydrolase | H2O + CTP + H+ → NH3 + UTP | cytosol | 3.5.4.13 | MMA_RS06165 | -
UTP:L-glutamine amido-ligase (ADP-forming) | H2O + ATP + L-Glutamine + UTP → ADP + Phosphate + L-Glutamate + CTP + 2 H+ | cytosol | 6.3.4.2 | MMA_RS06605 | -
ATP:UDP phosphotransferase | ATP + UDP ⇌ ADP + UTP | cytosol | 2.7.4.6 | MMA_RS11015 | -
2'-Deoxycytidine 5'-monophosphate phosphohydrolase | H2O + dCMP → Phosphate + Deoxycytidine | cytosol | 3.1.3.-, 3.1.3.5 | MMA_RS03190 | -
Cytosine aminohydrolase | H2O + H+ + Cytosine → NH3 + Uracil | cytosol | 3.5.4.1 | MMA_RS15120 | -
uracil hydro-lyase (adding D-ribose 5-phosphate;pseudouridine-5'-phosphate-forming) | Uracil + ribose-5-phosphate → H2O + Pseudouridine 5'-phosphate | cytosol | 3.2.-.-, 4.2.1.70 | (MMA_RS06090 and MMA_RS12935 and MMA_RS10655 and MMA_RS11195) or (MMA_RS07005 and MMA_RS06430 and MMA_RS13065 and MMA_RS10100 and MMA_RS12960 and MMA_RS07255) | -
UMP:diphosphate phospho-alpha-D-ribosyltransferase | Uracil + PRPP → PPi + H+ + UMP | cytosol | 2.4.2.9 | MMA_RS15285 and MMA_RS18465 | -
Uridine 5'-monophosphate phosphohydrolase | H2O + UMP → Phosphate + Uridine | cytosol | 3.1.3.5 | MMA_RS03190 | -
ATP:UMP phosphotransferase | ATP + H+ + UMP → ADP + UDP | cytosol | 2.7.4.14, 2.7.4.22, 2.7.4.4 | - | -
Orotidine-5'-phosphate:diphosphate phospho-alpha-D-ribosyl-transferase | PRPP + Orotate → PPi + H+ + Orotidylic acid | cytosol | 2.4.2.10 | MMA_RS00990 | -
orotidine-5'-phosphate carboxy-lyase (UMP-forming) | H+ + Orotidylic acid → CO2 + UMP | cytosol | 4.1.1.23 | MMA_RS03160 | -
(S)-Dihydroorotate amidohydrolase | H2O + S-Dihydroorotate ⇌ H+ + N-Carbamoyl-L-aspartate | cytosol | 3.5.2.3 | MMA_RS15275 and MMA_RS01485 | -
Cytidine-5'-monophosphate phosphohydrolase | H2O + CMP → Phosphate + Cytidine | cytosol | 3.1.3.5, 3.1.3.91 | MMA_RS03190 | -
ITP:cytidine 5'-phosphotransferase | ITP + Cytidine ⇌ CMP + H+ + IDP | cytosol | 2.7.1.48 | MMA_RS02060 and MMA_RS13850 | -
5-Methylcytosine aminohydrolase | H2O + H+ + 5-Methylcytosine → NH3 + Thymine | cytosol | 3.5.4.1 | MMA_RS15120 | -
hydrogen-carbonate:L-glutamine amido-ligase (ADP-forming, carbamate-phosphorylating) | H2O + 2 ATP + L-Glutamine + H2CO3 → 2 ADP + Phosphate + L-Glutamate + 2 H+ + Carbamoylphosphate | cytosol | 6.3.5.5 | MMA_RS11655 and MMA_RS11660 | -
Carbamoyl-phosphate:L-aspartate carbamoyltransferase | L-Aspartate + Carbamoylphosphate → Phosphate + H+ + N-Carbamoyl-L-aspartate | cytosol | 2.1.3.2 | MMA_RS15280 | -